One subsystem of Escherichia_31 (cgj-tang/MAMBO_MCMC_run), a genome-scale metabolic model of Escherichia coli 042: 24 reactions and 20 genes.
The model file names no subsystems; reactions are grouped by the subsystem or pathway that their identifiers have in BiGG, VMH, KEGG or MetaCyc, so a group may be only a fragment of its pathway.

- 4 H+ + UroporphyrinogenI ⇌ 4 CO2 + CoproporphyrinogenI in the cytosol_0. Uroporphyrinogen I carboxy-lyase (EC 4.1.1.37), encoded by fig|216592.3.peg.4528.
- ATP + H+ + Cob(I)yrinate diamide ⇌ Triphosphate + Adenosyl cobyrinate diamide in the cytosol_0. ATP:cob(I)yrinic acid-a,c-diamide Cobeta-adenosyltransferase (EC 2.5.1.17), encoded by (fig|216592.3.peg.1445) or (fig|216592.3.peg.782).
- ATP + H+ + Cobinamide ⇌ Triphosphate + Adenosyl cobinamide in the cytosol_0. ATP:cobinamide Cobeta-adenosyltransferase (EC 2.5.1.17), encoded by (fig|216592.3.peg.1445) or (fig|216592.3.peg.782).
- ATP + Adenosyl cobinamide ⇌ ADP + H+ + Adenosyl cobinamide phosphate in the cytosol_0. Adenosyl cobinamide kinase (EC 2.7.1.156), encoded by (fig|216592.3.peg.2323) or (fig|216592.3.peg.73).
- GTP + Adenosyl cobinamide phosphate ⇌ PPi + H+ + Adenosylcobinamide-GDP in the cytosol_0. Adenosyl cobinamide phosphate guanyltransferase (EC 2.7.7.62), encoded by fig|216592.3.peg.2323.
- alpha-Ribazole + Adenosylcobinamide-GDP ⇌ H+ + GMP + Calomide in the cytosol_0. Adenosylcobalamin 5'-phosphate synthase (EC 2.7.8.26), encoded by fig|216592.3.peg.2322.
- GTP + Adenosyl cobinamide ⇌ GDP + H+ + Adenosyl cobinamide phosphate in the cytosol_0. rxn04413 (EC 2.7.1.156), encoded by (fig|216592.3.peg.2323) or (fig|216592.3.peg.73).
- 2 5-Aminolevulinate → 2 H2O + H+ + Porphobilinogen in the cytosol_0. 5 aminolevulinate hydro lyase adding 5 aminolevulinate and cyclizing porphobilinogen forming (EC 4.2.1.24), encoded by fig|216592.3.peg.424.
- H2O + 4 Porphobilinogen → 4 NH3 + Hydroxymethylbilane in the cytosol_0. porphobilinogen 4 2 carboxyethyl 3 carboxymethylpyrrol 2 ylmethyltransferase hydrolysing (EC 2.5.1.61, 4.3.1.8), encoded by fig|216592.3.peg.4331.
- Hydroxymethylbilane ⇌ H2O + UroporphyrinogenIII in the cytosol_0. Hydroxymethylbilane hydro-lyase(cyclizing) (EC 4.2.1.75), encoded by (fig|216592.3.peg.4330) or (fig|216592.3.peg.390).
- 4 H+ + UroporphyrinogenIII ⇌ 4 CO2 + CoproporphyrinogenIII in the cytosol_0. Uroporphyrinogen-III carboxy-lyase (EC 4.1.1.37), encoded by fig|216592.3.peg.4528.
- 2 S-Adenosyl-L-methionine + CoproporphyrinogenIII ⇌ 2 CO2 + 2 L-Methionine + ProtoporphyrinogenIX + 2 5'-Deoxyadenosine in the cytosol_0. coproporphyrinogen III S adenosyl L methionine oxidoreductasedecarboxylating (EC 1.3.98.3, 1.3.99.22), encoded by fig|216592.3.peg.4394.
- O2 + 2 H+ + CoproporphyrinogenIII ⇌ 2 H2O + 2 CO2 + ProtoporphyrinogenIX in the cytosol_0. Coproporphyrinogen:oxygen oxidoreductase(decarboxylating) (EC 1.3.3.3), encoded by fig|216592.3.peg.2766.
- 2 H+ + Cobalt-precorrin 8 ⇌ Cobyrinate in the cytosol_0. precorrin-8X methylmutase (EC 5.4.1.2, 5.4.99.60), encoded by fig|216592.3.peg.748.
- O2 + 4 H+ + 4 Fe2+ ⇌ 2 H2O + 4 fe3 in the cytosol_0. Fe(II):oxygen oxidoreductase (EC 1.16.3.1), encoded by fig|216592.3.peg.930.
- Nicotinate ribonucleotide + Dimethylbenzimidazole ⇌ H+ + Niacin + alpha-Ribazole 5'-phosphate in the cytosol_0. Nicotinate nucleotide dimethylbenzimidazole phospho D ribosyltransferase (EC 2.4.2.21), encoded by fig|216592.3.peg.2321.
- H2O + alpha-Ribazole 5'-phosphate → Phosphate + alpha-Ribazole in the cytosol_0. alpha-ribazole 5-phosphate phosphatase (EC 3.1.3.73), encoded by fig|216592.3.peg.702.
- 3 H+ + Precorrin 8 ⇌ Hydrogenobyrinate in the cytosol_0. Precorrin 8X 11,12-methylmutase (EC 5.4.1.2, 5.4.99.61), encoded by fig|216592.3.peg.748.
- Protoporphyrin + Fe2+ ⇌ Heme + 2 H+ in the cytosol_0. protoheme ferro lyase protoporphyrin forming (EC 4.99.1.1), encoded by fig|216592.3.peg.538.
- H2O + Heme + Farnesyldiphosphate ⇌ PPi + H+ + hemeO in the cytosol_0. protoheme IX farnesyltransferase (EC 2.5.1.-), encoded by fig|216592.3.peg.489.
- NAD + Precorrin 2 → NADH + 2 H+ + Sirohydrochlorin in the cytosol_0. S-Adenosyl-L-methionine:uroporphyrin-III C-methyltransferase (EC 1.3.1.76), encoded by unknown gene.
- Sirohydrochlorin + Fe2+ → 2 H+ + Siroheme in the cytosol_0. S-Adenosyl-L-methionine:uroporphyrin-III C-methyltransferase (EC 4.99.1.4), encoded by unknown gene.
- ATP + L-Glutamate + tRNA-Glu → PPi + AMP + H+ + L-Glutamyl-tRNA-Glu in the cytosol_0. L-Glutamate:tRNA(Glu) ligase (AMP-forming) (EC 6.1.1.17, 6.1.1.24), encoded by fig|216592.3.peg.2735.
- NADPH + H+ + L-Glutamyl-tRNA-Glu ⇌ NADP + L-Glutamate1-semialdehyde + tRNA-Glu in the cytosol_0. L glutamate semialdehyde NADP oxidoreductaseL glutamyl tRNAGlu forming (EC 1.2.1.70), encoded by fig|216592.3.peg.1313.

Genes: fig|216592.3.peg.4528, fig|216592.3.peg.4331, fig|216592.3.peg.4330, fig|216592.3.peg.390, fig|216592.3.peg.1445, fig|216592.3.peg.782, fig|216592.3.peg.2735, fig|216592.3.peg.424, fig|216592.3.peg.2323, fig|216592.3.peg.73, fig|216592.3.peg.748, fig|216592.3.peg.4394, fig|216592.3.peg.489, fig|216592.3.peg.702, fig|216592.3.peg.2766, fig|216592.3.peg.2322, fig|216592.3.peg.930, fig|216592.3.peg.2321, fig|216592.3.peg.1313, fig|216592.3.peg.538

Subsystem: Porphyrin and chlorophyll metabolism